One subsystem of Escherichia_coli_K12_SEED_model (yw595/SEED), a genome-scale metabolic model of Escherichia coli K-12: 20 reactions and 15 genes.
The model file names no subsystems; reactions are grouped by the subsystem or pathway that their identifiers have in BiGG, VMH, KEGG or MetaCyc, so a group may be only a fragment of its pathway.

reaction | equation | compartment | EC | gene rule | PMID
L-1-Pyrroline-5-carboxylate:NAD+ oxidoreductase | 2 H2O + NAD + 1-Pyrroline-5-carboxylate <=> NADH + L-Glutamate + H+ | cytosol | 1.5.1.12 | putA | -
4-Aminobutanoate:2-oxoglutarate aminotransferase | 2-Oxoglutarate + GABA <=> L-Glutamate + 4-Oxobutanoate | cytosol | 2.6.1.19 | b2662orb1302 | -
L-Alanine:2-oxoglutarate aminotransferase | 2-Oxoglutarate + L-Alanine <=> Pyruvate + L-Glutamate | cytosol | 2.6.1.2 | unknown gene | -
L-Aspartate:2-oxoglutarate aminotransferase | 2-Oxoglutarate + L-Aspartate <=> L-Glutamate + Oxaloacetate | cytosol | 2.6.1.1 | aspC | -
L-Glutamine:D-fructose-6-phosphate aminotransferase (hexose | L-Glutamine + D-fructose-6-phosphate <=> L-Glutamate + D-Glucosamine phosphate | cytosol | 2.6.1.16 | glmS | -
L-Glutamate:ammonia ligase (ADP-forming) | ATP + NH3 + L-Glutamate => ADP + Phosphate + L-Glutamine + H+ | cytosol | 6.3.1.2 | b3870orb1297 | -
L-Glutamine amidohydrolase | H2O + L-Glutamine => NH3 + L-Glutamate | cytosol | 3.5.1.38 | ansB | -
L-Glutamate 1-carboxy-lyase | L-Glutamate + H+ => CO2 + GABA | cytosol | 4.1.1.19 | b3517orb1493 | -
L-Glutamate:NADP+ oxidoreductase (deaminating) | H2O + NADP + L-Glutamate <=> NADPH + NH3 + 2-Oxoglutarate + H+ | cytosol | 1.4.1.4 | gdhA | -
L-Glutamate:NADP+ oxidoreductase (transaminating) | NADP + 2 L-Glutamate <=> NADPH + 2-Oxoglutarate + L-Glutamine + H+ | cytosol | 1.4.1.13 | b3212andb3213 | -
L-aspartate:L-glutamine amido-ligase (AMP-forming) | H2O + ATP + L-Aspartate + L-Glutamine => PPi + AMP + L-Glutamate + L-Asparagine | cytosol | 6.3.5.4 | asnB | -
L-Asparagine amidohydrolase | H2O + L-Asparagine => NH3 + L-Aspartate | cytosol | 3.5.1.38 | ansB | -
L-Citrulline:L-aspartate ligase (AMP-forming) | ATP + L-Aspartate + Citrulline <=> PPi + AMP + L-Argininosuccinate | cytosol | 6.3.4.5 | argG | -
N-(L-Argininosuccinate) arginie-lyase | L-Argininosuccinate <=> L-Arginine + Fumarate | cytosol | 4.3.2.1 | argH | -
L-Aspartate ammonia-lyase | L-Aspartate <=> NH3 + Fumarate | cytosol | 4.3.1.1 | aspA | -
L-Aspartate:ammonia ligase (AMP-forming) | ATP + NH3 + L-Aspartate => PPi + AMP + L-Asparagine | cytosol | 6.3.1.1, 6.3.5.4 | asnA | -
L-Asparagine amidohydrolase | H2O + L-Asparagine => NH3 + L-Aspartate | cytosol | 3.5.1.38 | ansB | -
L-Glutamine amidohydrolase | H2O + L-Glutamine => NH3 + L-Glutamate | cytosol | 3.5.1.38 | ansB | -
Succinate-semialdehyde:NAD+ oxidoreductase | H2O + NAD + 4-Oxobutanoate <=> NADH + Succinate + 2 H+ | cytosol | 1.2.1.24 | unknown gene | -
Succinate-semialdehyde:NADP+ oxidoreductase | H2O + NADP + 4-Oxobutanoate <=> NADPH + Succinate + 2 H+ | cytosol | 1.2.1.16, 1.2.1.79 | gabD | -

Genes: ansB, b2662orb1302, argH, argG, asnB, asnA, aspA, aspC, glmS, b3870orb1297, b3517orb1493, gdhA, b3212andb3213, putA, gabD

Subsystem: Alanine, aspartate and glutamate metabolism